125 (SBRG/bigg_models): Methionine Metabolism
Organism: an organism or community that the file does not name
14 reactions and 13 genes.

- H2O + S-Adenosyl-L-homocysteine -> Adenine + S-Ribosyl-L-homocysteine in the cytosol. S-adenosylhomocysteine nucleosidase (EC 3.2.2.9), encoded by ECB_00158.
- S-Ribosyl-L-homocysteine -> L-Homocysteine + 4,5-dihydroxy-2,3-pentanedione in the cytosol. S-ribosylhomocysteine cleavage enzyme (EC 4.4.1.21), encoded by ECB_02542.
- 4,5-dihydroxy-2,3-pentanedione -> (2R,4S)-2-methyl-2,4-dihydroxydihydrofuran-3-one in the cytosol. 4,5-dihydroxy-2,3-pentanedione cyclization (spontaneous), spontaneous (no gene).
- H2O + (2R,4S)-2-methyl-2,4-dihydroxydihydrofuran-3-one -> (2R,4S)-2-methyl-2,3,3,4-tetrahydroxytetrahydrofuran in the cytosol. (2R,4S)-2-methyl-2,3,3,4-tetrahydroxytetrahydrofuran synthesis (spontaneous), spontaneous (no gene).
- 4,5-dihydroxy-2,3-pentanedione -> H2O + 4-hydroxy-5-methyl-3-2H-furanone in the cytosol. 4,5-dihydroxy-2,3-pentanedione cyclization (spontaneous), spontaneous (no gene).
- 5-Methyltetrahydrofolate + L-Homocysteine -> L-Methionine + H+ + 5,6,7,8-Tetrahydrofolate in the cytosol. Methionine synthase (EC 2.1.1.13), encoded by ECB_03891 or ECB_03708.
- L-Methionine + ATP + H2O -> S-Adenosyl-L-methionine + Phosphate + Diphosphate in the cytosol. Methionine adenosyltransferase (EC 2.5.1.6), encoded by ECB_02772.
- L-Methionine + Hydrogen peroxide -> L-Methionine Sulfoxide + H2O in the cytosol. Methionine oxidation (spontaneous), spontaneous (no gene).
- Reduced thioredoxin + L-Methionine Sulfoxide -> L-Methionine + H2O + Oxidized thioredoxin in the cytosol. L-methionine-S-oxide reductase (EC 1.8.4.13, 1.8.4.14), encoded by (ECB_04090 and ECB_02476) or (ECB_04090 and ECB_03659).
- Hydrogen peroxide + L-Methionine -> L-methionine-R-sulfoxide + H2O in the cytosol. Methionine oxidation 2 (spontaneous), spontaneous (no gene).
- L-methionine-R-sulfoxide + Reduced thioredoxin -> H2O + L-Methionine + Oxidized thioredoxin in the cytosol. L-methionine-R-sulfoxide reductase (EC 1.8.4.14), encoded by (ECB_01747 and ECB_02476) or (ECB_01747 and ECB_03659).
- L-Homoserine + Succinyl-CoA -> CoA + O-Succinyl-L-homoserine in the cytosol. Homoserine O-succinyltransferase (EC 2.3.1.46), encoded by ECB_03885.
- L-Cysteine + O-Succinyl-L-homoserine -> Succinate + H+ + L-Cystathionine in the cytosol. O-succinylhomoserine lyase (L-cysteine) (EC 2.5.1.48), encoded by ECB_03825.
- L-Cystathionine + H2O -> Pyruvate + L-Homocysteine + Ammonium in the cytosol. Cystathionine b-lyase (EC 4.4.1.8), encoded by ECB_01591 or ECB_02881.